Central Metabolism in an organism or community that the file does not name
Subsystem of SRR9222117.asm1 (Gibbons-Lab/2021_microbiome_course_data), a genome-scale metabolic model of an organism or community that the file does not name. It holds 3 reactions and 2 genes.
The model file names no subsystems; reactions are grouped by the subsystem or pathway that their identifiers have in BiGG, VMH, KEGG or MetaCyc, so a group may be only a fragment of its pathway.

1. 1,3-propanediol dehydrogenase (13PPDH), EC 1.1.1.202
   3-Hydroxypropanal + H+ + NADH ⇌ 1,3-Propanediol + NAD+  (cytosol)
   Genes: k141_156_40

2. Inositol 2-dehydrogenase (INS2D), EC 1.1.1.18
   Myo-Inositol + NAD+ → 2-Inosose + H+ + NADH  (cytosol)

3. Pyruvate,phosphate dikinase. (PPDK), EC 2.7.9.1
   ATP + Phosphate + Pyruvate → AMP + H+ + Phosphoenolpyruvate + Diphosphate  (cytosol)
   Genes: k141_116_38